AGORA2 Myroides odoratimimus CCUG 10230: Pentose phosphate pathway
Organism: Myroides odoratimimus CCUG 10230
11 reactions and 10 genes.
Reactions are grouped by the subsystem they have in other AGORA2 strains.

1. Deoxyribokinase (DRBK), EC 2.7.1.15
   ATP + 2-deoxy-D-ribose -> 2-deoxy-D-ribose 5-phosphate(2-) + ADP + proton  (cytoplasm)
   Genes: HMPREF9712_RS14240

2. 2-Deoxy-D-ribose-5-phosphate acetaldehyde-lyase (DRPAr), EC 4.1.2.4
   2-deoxy-D-ribose 5-phosphate(2-) <-> Acetaldehyde + Glyceraldehyde 3-phosphate  (cytoplasm)
   Genes: HMPREF9712_RS03195

3. Transaldolase (TALA), EC 2.2.1.2
   Glyceraldehyde 3-phosphate + Sedoheptulose 7-phosphate <-> D-Erythrose 4-phosphate + D-Fructose 6-phosphate  (cytoplasm)
   Genes: HMPREF9712_RS09055

4. Sedoheptulose 1,7-bisphosphate D-glyceraldehyde-3-phosphate-lyase (FBA3), EC 4.1.2.13
   Sedoheptulose 1,7-bisphosphate <-> Dihydroxyacetone phosphate + D-Erythrose 4-phosphate  (cytoplasm)
   Genes: HMPREF9712_RS03660

5. Transketolase (TKT2), EC 2.2.1.1
   D-Erythrose 4-phosphate + D-xylulose 5-phosphate(2-) <-> D-Fructose 6-phosphate + Glyceraldehyde 3-phosphate  (cytoplasm)
   Genes: HMPREF9712_RS13920 or HMPREF9712_RS13925

6. Transketolase (TKT1), EC 2.2.1.1
   alpha-D-Ribose 5-phosphate + D-xylulose 5-phosphate(2-) <-> Glyceraldehyde 3-phosphate + Sedoheptulose 7-phosphate  (cytoplasm)
   Genes: HMPREF9712_RS13920 or HMPREF9712_RS13925

7. ATPSedoheptulose 7-phosphate 1-phosphotransferase (PFK_3), EC 2.7.1.11
   ATP + Sedoheptulose 7-phosphate -> ADP + proton + Sedoheptulose 1,7-bisphosphate  (cytoplasm)
   Genes: HMPREF9712_RS07590

8. Ribokinase (RBK), EC 2.7.1.15
   ATP + D-ribose -> ADP + proton + alpha-D-Ribose 5-phosphate  (cytoplasm)
   Genes: HMPREF9712_RS14240

9. Phosphoribosylpyrophosphate Synthetase (PRPPS), EC 2.7.6.1
   ATP + alpha-D-Ribose 5-phosphate <-> AMP + proton + 5-Phospho-alpha-D-ribose 1-diphosphate  (cytoplasm)
   Genes: HMPREF9712_RS14035

10. Ribose-5-Phosphate Isomerase (RPI), EC 5.3.1.6
   alpha-D-Ribose 5-phosphate <-> D-ribulose 5-phosphate(2-)  (cytoplasm)
   Genes: HMPREF9712_RS00400

11. Ribulose 5-Phosphate 3-Epimerase (RPE), EC 5.1.3.1
   D-ribulose 5-phosphate(2-) <-> D-xylulose 5-phosphate(2-)  (cytoplasm)
   Genes: HMPREF9712_RS15385

Genes: HMPREF9712_RS14240, HMPREF9712_RS03195, HMPREF9712_RS03660, HMPREF9712_RS07590, HMPREF9712_RS14035, HMPREF9712_RS15385, HMPREF9712_RS00400, HMPREF9712_RS09055, HMPREF9712_RS13920, HMPREF9712_RS13925